# Mannose type O-glycan biosynthesis - Paenarthrobacter sp. YJN-D
KEGG pathway payn00515
Organism: Paenarthrobacter sp. YJN-D (Prokaryotes > Bacteria > Actinomycetota > Paenarthrobacter)
Genes are placed on KEGG's reference pathway by orthology. The organism may not use every step.
Only part of this genome's gene assignments is listed here.
Class: Metabolism > Glycan biosynthesis and metabolism

## Reactions
  Dolichyl phosphate D-mannose + [Protein]-L-serine => (Man)1 (Ser/Thr)1. Dolichyl phosphate D-mannose + [Protein]-L-serine <=> Dolichyl phosphate + G13027 (R07620, EC 2.4.1.109). Catalysed by dolichyl-phosphate-mannose-protein mannosyltransferase: HMI60_10485.
